Biosynthesis of secondary metabolites - Acinetobacter thermotolerans (part 2 of 2)
KEGG pathway atv01110
Organism: Acinetobacter thermotolerans (Prokaryotes > Bacteria > other Gammaproteobacteria > Acinetobacter)
Genes are placed on KEGG's reference pathway by orthology. The organism may not use every step.
Only part of this genome's gene assignments is listed here.

Further reactions:
GTP <=> 2,5-Diamino-6-(5-phospho-D-ribosylamino)pyrimidin-4(3H)-one. GTP + 4 H2O <=> Formate + 2,5-Diamino-6-(5-phospho-D-ribosylamino)pyrimidin-4(3H)-one + 2 Orthophosphate (R00425, EC 3.5.4.25). Catalysed by GTP cyclohydrolase II: ribA (ABEF79_13810); 3,4-dihydroxy 2-butanone 4-phosphate synthase / GTP cyclohydrolase II: ribBA (ABEF79_15660).
2,5-Diamino-6-(5-phospho-D-ribosylamino)pyrimidin-4(3H)-one <=> 5-Amino-6-(5'-phosphoribosylamino)uracil. 2,5-Diamino-6-(5-phospho-D-ribosylamino)pyrimidin-4(3H)-one + H2O <=> 5-Amino-6-(5'-phosphoribosylamino)uracil + Ammonia (R03459, EC 3.5.4.26). Catalysed by diaminohydroxyphosphoribosylaminopyrimidine deaminase / 5-amino-6-(5-phosphoribosylamino)uracil reductase: ribD (ABEF79_14645).
5-Amino-6-(5'-phosphoribosylamino)uracil <=> 5-Amino-6-(5'-phospho-D-ribitylamino)uracil. 5-Amino-6-(5'-phospho-D-ribitylamino)uracil + NADP+ <=> 5-Amino-6-(5'-phosphoribosylamino)uracil + NADPH + H+ (R03458, EC 1.1.1.193). Catalysed by diaminohydroxyphosphoribosylaminopyrimidine deaminase / 5-amino-6-(5-phosphoribosylamino)uracil reductase: ribD.
D-Ribulose 5-phosphate <=> L-3,4-Dihydroxybutan-2-one 4-phosphate. D-Ribulose 5-phosphate <=> L-3,4-Dihydroxybutan-2-one 4-phosphate + Formate (R07281, EC 4.1.99.12). Catalysed by 3,4-dihydroxy 2-butanone 4-phosphate synthase: ribB (ABEF79_04085); 3,4-dihydroxy 2-butanone 4-phosphate synthase / GTP cyclohydrolase II: ribBA.
5-Amino-6-(1-D-ribitylamino)uracil + L-3,4-Dihydroxybutan-2-one 4-phosphate <=> 6,7-Dimethyl-8-(D-ribityl)lumazine. 5-Amino-6-(1-D-ribitylamino)uracil + L-3,4-Dihydroxybutan-2-one 4-phosphate <=> 6,7-Dimethyl-8-(D-ribityl)lumazine + 2 H2O + Orthophosphate (R04457, EC 2.5.1.78). Catalysed by 6,7-dimethyl-8-ribityllumazine synthase: ribE (ABEF79_15665).
Demethylmenaquinol <=> Menaquinol. Demethylmenaquinol + S-Adenosyl-L-methionine <=> Menaquinol + S-Adenosyl-L-homocysteine (R09736, EC 2.1.1.163). Catalysed by demethylmenaquinone methyltransferase / 2-methoxy-6-polyprenyl-1,4-benzoquinol methylase: ubiE.
Indoleglycerol phosphate <=> Indole. Indoleglycerol phosphate <=> Indole + D-Glyceraldehyde 3-phosphate (R02340, EC 4.2.1.20). Catalysed by tryptophan synthase alpha chain: trpA.
L-Methionine <=> S-Adenosyl-L-methionine. Orthophosphate + Diphosphate + S-Adenosyl-L-methionine <=> ATP + L-Methionine + H2O (R00177, EC 2.5.1.6). Catalysed by S-adenosylmethionine synthetase: metK (ABEF79_09640).
Chorismate <=> Prephenate (R01715, EC 5.4.99.5). Catalysed by chorismate mutase / prephenate dehydratase: pheA (ABEF79_05315).
Prephenate <=> Phenylpyruvate. Prephenate <=> Phenylpyruvate + H2O + CO2 (R01373, EC 4.2.1.51). Catalysed by chorismate mutase / prephenate dehydratase: pheA.
Phenylpyruvate <=> L-Phenylalanine. L-Phenylalanine + 2-Oxoglutarate <=> Phenylpyruvate + L-Glutamate (R00694, EC 2.6.1.9). Catalysed by histidinol-phosphate aminotransferase: hisC.
L-Arogenate <=> L-Phenylalanine. L-Arogenate <=> L-Phenylalanine + H2O + CO2 (R00691, EC 4.2.1.51). Catalysed by chorismate mutase / prephenate dehydratase: pheA.
O-Acetyl-L-serine + Hydrogen sulfide <=> L-Cysteine. O-Acetyl-L-serine + Hydrogen sulfide <=> L-Cysteine + Acetate (R00897, EC 2.5.1.47). Catalysed by cysteine synthase: cysK (ABEF79_07885).
L-Glutamate + L-Cysteine => gamma-L-Glutamyl-L-cysteine. ATP + L-Glutamate + L-Cysteine <=> ADP + Orthophosphate + gamma-L-Glutamyl-L-cysteine (R00894, EC 6.3.2.2). Catalysed by glutamate---cysteine ligase: gshA (ABEF79_00435).
trans,trans-Farnesyl diphosphate <=> di-trans,poly-cis-Undecaprenyl diphosphate. trans,trans-Farnesyl diphosphate + 8 Isopentenyl diphosphate <=> di-trans,poly-cis-Undecaprenyl diphosphate + 8 Diphosphate (R06447, EC 2.5.1.31). Catalysed by undecaprenyl diphosphate synthase: uppS (ABEF79_09365).
trans,trans-Farnesyl diphosphate <=> all-trans-Octaprenyl diphosphate. trans,trans-Farnesyl diphosphate + 5 Isopentenyl diphosphate <=> all-trans-Octaprenyl diphosphate + 5 Diphosphate (R09248, EC 2.5.1.90). Catalysed by octaprenyl-diphosphate synthase: sdsA (ABEF79_03960).
Acyl-carrier protein + Malonyl-CoA <=> Malonyl-[acyl-carrier protein]. Malonyl-CoA + Acyl-carrier protein <=> CoA + Malonyl-[acyl-carrier protein] (R01626, EC 2.3.1.39). Catalysed by [acyl-carrier-protein] S-malonyltransferase: fabD (ABEF79_12340).
Acetyl-CoA <=> Malonyl-CoA. ATP + Acetyl-CoA + HCO3- <=> ADP + Orthophosphate + Malonyl-CoA (R00742, EC 6.4.1.2). Catalysed by acetyl-CoA carboxylase, biotin carboxylase subunit: accC (ABEF79_08870); acetyl-CoA carboxylase carboxyl transferase subunit beta: accD (ABEF79_12745); acetyl-CoA carboxylase biotin carboxyl carrier protein: accB (ABEF79_08865).
Acetate <=> Acetyl-CoA. ATP + Acetate + CoA <=> AMP + Diphosphate + Acetyl-CoA (R00235, EC 6.2.1.1). Catalysed by acetyl-CoA synthetase: acs (ABEF79_00755).
Propanoyl-CoA + Acetyl-CoA <=> 2-Methylacetoacetyl-CoA. Propanoyl-CoA + Acetyl-CoA <=> CoA + 2-Methylacetoacetyl-CoA (R00927, EC 2.3.1.16). Catalysed by acetyl-CoA acyltransferase: fadA.
Acetaldehyde <=> Acetate. Acetaldehyde + NADP+ + H2O <=> Acetate + NADPH + H+ (R00711, EC 1.2.1.-). Catalysed by aldehyde dehydrogenase: ABEF79_15655.
Malonyl-CoA <=> Dodecanoyl-[acyl-carrier protein]. Malonyl-CoA + Acetyl-CoA <=> Dodecanoyl-[acyl-carrier protein] (R11671). Catalysed by 3-oxoacyl-[acyl-carrier protein] reductase: ABEF79_06515; [acyl-carrier-protein] S-malonyltransferase: fabD.
Pyruvate <=> Acetyl-CoA. Pyruvate + CoA + NAD+ <=> Acetyl-CoA + CO2 + NADH + H+ (R00209, EC 1.2.1.104). Catalysed by pyruvate dehydrogenase E1 component: aceE (ABEF79_00660); pyruvate dehydrogenase E2 component (dihydrolipoyllysine-residue acetyltransferase): ABEF79_00665.
Sinapyl alcohol <=> Syringyl lignin (R03919, EC 1.11.1.21). Catalysed by catalase-peroxidase: katG (ABEF79_01930).
L-Tyrosine <=> 3-(4-Hydroxyphenyl)pyruvate. L-Tyrosine + 2-Oxoglutarate <=> 3-(4-Hydroxyphenyl)pyruvate + L-Glutamate (R00734, EC 2.6.1.9). Catalysed by histidinol-phosphate aminotransferase: hisC.
Coniferyl alcohol <=> Guaiacyl lignin (R02596, EC 1.11.1.21). Catalysed by catalase-peroxidase: katG.
4-Coumaryl alcohol <=> p-Hydroxyphenyl lignin (R04007, EC 1.11.1.21). Catalysed by catalase-peroxidase: katG.
Dimethylallyl diphosphate <=> tRNA containing 6-isopentenyladenosine. Dimethylallyl diphosphate + tRNA adenine <=> Diphosphate + tRNA containing 6-isopentenyladenosine (R01122, EC 2.5.1.75). Catalysed by tRNA dimethylallyltransferase: miaA (ABEF79_06235).
Dimethylallyl diphosphate <=> 1-Hydroxy-2-methyl-2-butenyl 4-diphosphate. Dimethylallyl diphosphate + 2 Oxidized ferredoxin + H2O <=> 1-Hydroxy-2-methyl-2-butenyl 4-diphosphate + 2 Reduced ferredoxin + 2 H+ (R08210, EC 1.17.7.4). Catalysed by 4-hydroxy-3-methylbut-2-en-1-yl diphosphate reductase: ispH.
2-Oxoglutarate <=> Succinyl-CoA. 2-Oxoglutarate + CoA + NAD+ <=> Succinyl-CoA + CO2 + NADH + H+ (R08549, EC 1.2.1.105). Catalysed by 2-oxoglutarate dehydrogenase E2 component (dihydrolipoamide succinyltransferase): odhB (ABEF79_11430).
L-Glutamate <=> 2-Oxoglutarate. 2 L-Glutamate + NADP+ <=> L-Glutamine + 2-Oxoglutarate + NADPH + H+ (R00114, EC 1.4.1.13). Catalysed by glutamate synthase (NADPH) large chain: gltB (ABEF79_14145).
L-Glutamate <=> L-Glutamyl 5-phosphate. ATP + L-Glutamate <=> ADP + L-Glutamyl 5-phosphate (R00239, EC 2.7.2.11). Catalysed by glutamate 5-kinase: proB (ABEF79_10555).
L-Glutamate <=> N-Acetyl-L-glutamate. Acetyl-CoA + L-Glutamate <=> CoA + N-Acetyl-L-glutamate (R00259, EC 2.3.1.1). Catalysed by amino-acid N-acetyltransferase: argA (ABEF79_00215).
N-Acetyl-L-glutamate <=> N-Acetyl-L-glutamate 5-phosphate. ATP + N-Acetyl-L-glutamate <=> ADP + N-Acetyl-L-glutamate 5-phosphate (R02649, EC 2.7.2.8). Catalysed by acetylglutamate kinase: argB (ABEF79_12190).
Uroporphyrinogen I <=> Coproporphyrinogen I. Uroporphyrinogen I <=> Coproporphyrinogen I + 4 CO2 (R04972, EC 4.1.1.37). Catalysed by uroporphyrinogen decarboxylase: hemE.
Heme <=> Heme O. Heme + H2O + trans,trans-Farnesyl diphosphate <=> Heme O + Diphosphate (R07411, EC 2.5.1.141). Catalysed by heme o synthase: cyoE (ABEF79_06690).
3-Phospho-D-glycerate <=> 3-Phosphonooxypyruvate. 3-Phospho-D-glycerate + NAD+ <=> 3-Phosphonooxypyruvate + NADH + H+ (R01513, EC 1.1.1.95). Catalysed by D-3-phosphoglycerate dehydrogenase / 2-oxoglutarate reductase: serA (ABEF79_13970).
L-Serine <=> Pyruvate. L-Serine <=> Pyruvate + Ammonia (R00220, EC 4.3.1.19). Catalysed by threonine dehydratase: ilvA (ABEF79_08985).
L-Serine <=> O-Phospho-L-serine. O-Phospho-L-serine + H2O <=> L-Serine + Orthophosphate (R00582, EC 3.1.3.3). Catalysed by phosphoserine phosphatase: serB (ABEF79_00355); phosphoserine / homoserine phosphotransferase: thrH.
O-Phospho-L-serine <=> 3-Phosphonooxypyruvate. O-Phospho-L-serine + 2-Oxoglutarate <=> 3-Phosphonooxypyruvate + L-Glutamate (R04173, EC 2.6.1.52). Catalysed by phosphoserine aminotransferase: serC (ABEF79_04590).
L-Cystathionine <=> L-Homocysteine. L-Cystathionine + H2O <=> L-Homocysteine + Ammonia + Pyruvate (R01286, EC 4.4.1.13). Catalysed by cysteine-S-conjugate beta-lyase: ABEF79_13670.
L-Homocysteine <=> L-Methionine. 5-Methyltetrahydrofolate + L-Homocysteine <=> Tetrahydrofolate + L-Methionine (R00946, EC 2.1.1.13). Catalysed by 5-methyltetrahydrofolate--homocysteine methyltransferase: metH (ABEF79_11645).
2-(2'-Methylthio)ethylmalic acid <=> 3-(2'-Methylthio)ethylmalic acid (R08620, EC 4.2.1.170). Catalysed by 3-isopropylmalate/(R)-2-methylmalate dehydratase large subunit: leuC.
2-Oxo-5-methylthiopentanoic acid <=> Homomethionine. 2-Oxo-5-methylthiopentanoic acid + L-Amino acid <=> Homomethionine + 2-Oxo acid (R08622, EC 2.6.1.-). Catalysed by branched-chain amino acid aminotransferase: ABEF79_02660.
D-Glycerate <=> 2-Phospho-D-glycerate. D-Glycerate + ATP <=> 2-Phospho-D-glycerate + ADP (R08572, EC 2.7.1.165). Catalysed by glycerate 2-kinase: ABEF79_02095.
2-Phospho-D-glycerate <=> Phosphoenolpyruvate. 2-Phospho-D-glycerate <=> Phosphoenolpyruvate + H2O (R00658, EC 4.2.1.11). Catalysed by enolase 1/2/3: eno (ABEF79_08350).
2-Phospho-D-glycerate <=> 3-Phospho-D-glycerate (R01518, EC 5.4.2.12). Catalysed by 2,3-bisphosphoglycerate-independent phosphoglycerate mutase: gpmI (ABEF79_14600).
Ammonia <=> L-Glutamine. L-Glutamine + H2O <=> L-Glutamate + Ammonia (R00256, EC 6.3.5.5). Catalysed by carbamoyl-phosphate synthase large subunit: carB; carbamoyl-phosphate synthase small subunit: carA.
L-Proline <=> (S)-1-Pyrroline-5-carboxylate. L-Proline + NAD+ <=> (S)-1-Pyrroline-5-carboxylate + NADH + H+ (R01248, EC 1.5.1.2). Catalysed by pyrroline-5-carboxylate reductase: proC (ABEF79_02910).
L-Proline <=> (S)-1-Pyrroline-5-carboxylate. L-Proline + NADP+ <=> (S)-1-Pyrroline-5-carboxylate + NADPH + H+ (R01251, EC 1.5.1.2). Catalysed by pyrroline-5-carboxylate reductase: proC.
ATP + Glycerol <=> ADP + sn-Glycerol 3-phosphate (R00847, EC 2.7.1.30). Catalysed by glycerol kinase: glpK (ABEF79_12075).
CDP-diacylglycerol <=> Phosphatidylserine. CDP-diacylglycerol + L-Serine <=> CMP + Phosphatidylserine (R01800, EC 2.7.8.8). Catalysed by CDP-diacylglycerol---serine O-phosphatidyltransferase: pssA (ABEF79_13250).
Phosphatidylserine <=> Phosphatidylethanolamine. Phosphatidylserine <=> Phosphatidylethanolamine + CO2 (R02055, EC 4.1.1.65). Catalysed by phosphatidylserine decarboxylase: asd (ABEF79_00390).
ADP <=> ATP. ATP + NDP <=> ADP + Nucleoside triphosphate (R00331, EC 2.7.4.6). Catalysed by nucleoside-diphosphate kinase: ndk (ABEF79_02540).
N-Acetyl-L-glutamate 5-semialdehyde <=> N-Acetyl-L-glutamate 5-phosphate. N-Acetyl-L-glutamate 5-semialdehyde + Orthophosphate + NADP+ <=> N-Acetyl-L-glutamate 5-phosphate + NADPH + H+ (R03443, EC 1.2.1.38). Catalysed by N-acetyl-gamma-glutamyl-phosphate reductase: argC (ABEF79_08960).
sn-Glycerol 3-phosphate <=> 1-Acyl-sn-glycerol 3-phosphate. sn-Glycerol 3-phosphate + Acyl-CoA <=> 1-Acyl-sn-glycerol 3-phosphate + CoA (R00851, EC 2.3.1.15). Catalysed by glycerol-3-phosphate O-acyltransferase: plsB (ABEF79_13720).
D-Ribulose 5-phosphate <=> D-Xylulose 5-phosphate (R01529, EC 5.1.3.1). Catalysed by ribulose-phosphate 3-epimerase: rpe (ABEF79_12530).
2-Polyprenyl-6-methoxyphenol <=> 2-Polyprenyl-6-methoxy-1,4-benzoquinone. 2-Polyprenyl-6-methoxyphenol + Oxygen <=> 2-Polyprenyl-6-methoxy-1,4-benzoquinone + H2O (R08773, EC 1.14.13.-). Catalysed by 2-octaprenyl-6-methoxyphenol hydroxylase: ubiH.
2-Polyprenyl-6-methoxy-1,4-benzoquinone <=> 2-Polyprenyl-3-methyl-6-methoxy-1,4-benzoquinone. 2-Polyprenyl-6-methoxy-1,4-benzoquinone + S-Adenosyl-L-methionine <=> 2-Polyprenyl-3-methyl-6-methoxy-1,4-benzoquinone + S-Adenosyl-L-homocysteine (R08774). Catalysed by demethylmenaquinone methyltransferase / 2-methoxy-6-polyprenyl-1,4-benzoquinol methylase: ubiE.
D-Fructose 1,6-bisphosphate <=> Glycerone phosphate + D-Glyceraldehyde 3-phosphate (R01068, EC 4.1.2.13). Catalysed by fructose-bisphosphate aldolase, class II: fba (ABEF79_09200).
D-Glyceraldehyde 3-phosphate <=> Glycerone phosphate (R01015, EC 5.3.1.1). Catalysed by triosephosphate isomerase (TIM): tpiA (ABEF79_14410).
D-Glyceraldehyde 3-phosphate + D-Fructose 6-phosphate <=> D-Erythrose 4-phosphate + D-Xylulose 5-phosphate. D-Fructose 6-phosphate + D-Glyceraldehyde 3-phosphate <=> D-Erythrose 4-phosphate + D-Xylulose 5-phosphate (R01067, EC 2.2.1.1). Catalysed by transketolase: tkt (ABEF79_09630).
D-Glyceraldehyde 3-phosphate + Sedoheptulose 7-phosphate <=> D-Xylulose 5-phosphate + D-Ribose 5-phosphate. Sedoheptulose 7-phosphate + D-Glyceraldehyde 3-phosphate <=> D-Ribose 5-phosphate + D-Xylulose 5-phosphate (R01641, EC 2.2.1.1). Catalysed by transketolase: tkt.
D-Ribose 5-phosphate <=> D-Ribulose 5-phosphate (R01056, EC 5.3.1.6). Catalysed by ribose 5-phosphate isomerase A: rpiA (ABEF79_08980).
D-Glyceraldehyde 3-phosphate + Sedoheptulose 7-phosphate <=> D-Erythrose 4-phosphate + D-Fructose 6-phosphate. Sedoheptulose 7-phosphate + D-Glyceraldehyde 3-phosphate <=> D-Erythrose 4-phosphate + D-Fructose 6-phosphate (R08575, EC 2.2.1.2). Catalysed by transaldolase: tal (ABEF79_06495).
D-Fructose 6-phosphate <=> D-Fructose 1,6-bisphosphate. D-Fructose 1,6-bisphosphate + H2O <=> D-Fructose 6-phosphate + Orthophosphate (R00762, EC 3.1.3.11). Catalysed by fructose-1,6-bisphosphatase I: ABEF79_04705.
2-Oxoadipate <=> Glutaryl-CoA. 2-Oxoadipate + CoA + NAD+ <=> Glutaryl-CoA + CO2 + NADH + H+ (R01933, EC 1.2.1.-). Catalysed by 2-oxoglutarate dehydrogenase E2 component (dihydrolipoamide succinyltransferase): odhB.
Indole <=> L-Tryptophan. L-Serine + Indole <=> L-Tryptophan + H2O (R00674, EC 4.2.1.20). Catalysed by tryptophan synthase alpha chain: trpA.
Urea-1-carboxylate <=> CO2. Urea-1-carboxylate + H2O <=> 2 CO2 + 2 Ammonia (R00005, EC 3.5.1.54). Catalysed by allophanate hydrolase: atzF (ABEF79_07615).
(S)-Malate <=> Fumarate. (S)-Malate <=> Fumarate + H2O (R01082, EC 4.2.1.2). Catalysed by fumarate hydratase, class II: fumC (ABEF79_08820).
alpha-D-Glucose 6-phosphate <=> beta-D-Glucose 6-phosphate (R02739, EC 5.3.1.9). Catalysed by glucose-6-phosphate isomerase: pgi (ABEF79_15705).
alpha-D-Glucose 6-phosphate <=> beta-D-Fructose 6-phosphate (R02740, EC 5.3.1.9). Catalysed by glucose-6-phosphate isomerase: pgi.
alpha-D-Glucose 6-phosphate <=> D-Fructose 6-phosphate (R13199, EC 5.3.1.9). Catalysed by glucose-6-phosphate isomerase: pgi.
D-Glucose 6-phosphate <=> D-Fructose 6-phosphate (R00771, EC 5.3.1.9). Catalysed by glucose-6-phosphate isomerase: pgi.
Succinate <=> Succinyl-CoA. ATP + Succinate + CoA <=> ADP + Orthophosphate + Succinyl-CoA (R00405, EC 6.2.1.5). Catalysed by succinyl-CoA synthetase alpha subunit: sucD (ABEF79_11415); succinyl-CoA synthetase beta subunit: sucC (ABEF79_11420).
Succinate <=> Fumarate. Quinone + Succinate <=> Hydroquinone + Fumarate (R02164, EC 1.3.5.1). Catalysed by succinate dehydrogenase flavoprotein subunit: sdhA (ABEF79_11445); succinate dehydrogenase cytochrome b subunit: sdhC (ABEF79_11455); succinate dehydrogenase membrane anchor subunit: sdhD (ABEF79_11450).
L-Threonine <=> 2-Oxobutanoate. L-Threonine <=> 2-Oxobutanoate + Ammonia (R00996, EC 4.3.1.19). Catalysed by threonine dehydratase: ilvA.
Fe-coproporphyrin III <=> Coproporphyrin III. Fe-coproporphyrin III + 2 H+ <=> Coproporphyrin III + Fe2+ (R11329, EC 4.99.1.9). Catalysed by protoporphyrin/coproporphyrin ferrochelatase: hemH.
Aminofructose 6-phosphate <=> Iminoerythrose 4-phosphate. Aminofructose 6-phosphate + D-Ribose 5-phosphate <=> Iminoerythrose 4-phosphate + Sedoheptulose 7-phosphate (R06590, EC 2.2.1.1). Catalysed by transketolase: tkt.
AMP <=> ADP. ATP + AMP <=> 2 ADP (R00127, EC 2.7.4.3). Catalysed by adenylate kinase: adk (ABEF79_11165).
IMP <=> 1-(5'-Phosphoribosyl)-5-formamido-4-imidazolecarboxamide. IMP + H2O <=> 1-(5'-Phosphoribosyl)-5-formamido-4-imidazolecarboxamide (R01127, EC 3.5.4.10). Catalysed by phosphoribosylaminoimidazolecarboxamide formyltransferase / IMP cyclohydrolase: purH (ABEF79_09440).
IMP <=> Xanthosine 5'-phosphate. IMP + NAD+ + H2O <=> Xanthosine 5'-phosphate + NADH + H+ (R01130, EC 1.1.1.205). Catalysed by IMP dehydrogenase: guaB (ABEF79_00690).
Xanthosine 5'-phosphate <=> Xanthine. Xanthosine 5'-phosphate + Diphosphate <=> Xanthine + 5-Phospho-alpha-D-ribose 1-diphosphate (R02142, EC 2.4.2.8). Catalysed by hypoxanthine phosphoribosyltransferase: hpt (ABEF79_16115).
Xanthosine 5'-phosphate <=> Xanthosine. Xanthosine 5'-phosphate + H2O <=> Xanthosine + Orthophosphate (R02719, EC 3.1.3.5). Catalysed by 5'/3'-nucleotidase: surE (ABEF79_10410).
Xanthosine <=> Xanthine. Xanthosine + Orthophosphate <=> Xanthine + alpha-D-Ribose 1-phosphate (R02297, EC 2.4.2.1). Catalysed by purine/pyrimidine-nucleoside phosphorylase: ABEF79_14980.
Sulfate <=> Adenylyl sulfate. ATP + Sulfate <=> Diphosphate + Adenylyl sulfate (R00529, EC 2.7.7.4). Catalysed by sulfate adenylyltransferase subunit 1: cysN (ABEF79_11350); sulfate adenylyltransferase subunit 2: cysD (ABEF79_11355).
N-Acetylornithine <=> L-Ornithine. N-Acetylornithine + H2O <=> Acetate + L-Ornithine (R00669, EC 3.5.1.16). Catalysed by acetylornithine deacetylase: argE (ABEF79_10270).
5-Phosphoribosylamine <=> 5-Phospho-alpha-D-ribose 1-diphosphate. 5-Phosphoribosylamine + Diphosphate + L-Glutamate <=> L-Glutamine + 5-Phospho-alpha-D-ribose 1-diphosphate + H2O (R01072, EC 2.4.2.14). Catalysed by amidophosphoribosyltransferase: purF (ABEF79_09980).
L-Leucine <=> 4-Methyl-2-oxopentanoate. L-Leucine + 2-Oxoglutarate <=> 4-Methyl-2-oxopentanoate + L-Glutamate (R01090, EC 2.6.1.42). Catalysed by branched-chain amino acid aminotransferase: ABEF79_02660.
(S)-3-Hydroxybutanoyl-CoA <=> Acetoacetyl-CoA. (S)-3-Hydroxybutanoyl-CoA + NAD+ <=> Acetoacetyl-CoA + NADH + H+ (R01975, EC 1.1.1.35). Catalysed by 3-hydroxyacyl-CoA dehydrogenase / enoyl-CoA hydratase / 3-hydroxybutyryl-CoA epimerase / enoyl-CoA isomerase: fadB (ABEF79_01215).
Long-chain aldehyde <=> Long-chain acyl-CoA. Long-chain aldehyde + CoA + NADP+ <=> Long-chain acyl-CoA + NADPH + H+ (R02620, EC 1.2.1.-). Catalysed by fatty acyl-CoA reductase: ABEF79_14280.
(S)-3-Hydroxybutanoyl-CoA <=> Crotonoyl-CoA. (S)-3-Hydroxybutanoyl-CoA <=> Crotonoyl-CoA + H2O (R03026, EC 4.2.1.17). Catalysed by 3-hydroxyacyl-CoA dehydrogenase / enoyl-CoA hydratase / 3-hydroxybutyryl-CoA epimerase / enoyl-CoA isomerase: fadB.
5-Phosphoribosylamine <=> 5'-Phosphoribosylglycinamide. ATP + 5-Phosphoribosylamine + Glycine <=> ADP + Orthophosphate + 5'-Phosphoribosylglycinamide (R04144, EC 6.3.4.13). Catalysed by phosphoribosylamine---glycine ligase: purD (ABEF79_09445).
5'-Phosphoribosylglycinamide <=> 5'-Phosphoribosyl-N-formylglycinamide. 10-Formyltetrahydrofolate + 5'-Phosphoribosylglycinamide <=> Tetrahydrofolate + 5'-Phosphoribosyl-N-formylglycinamide (R04325, EC 2.1.2.2). Catalysed by phosphoribosylglycinamide formyltransferase 1: purN (ABEF79_04655).
5'-Phosphoribosyl-N-formylglycinamide <=> 2-(Formamido)-N1-(5'-phosphoribosyl)acetamidine. ATP + 5'-Phosphoribosyl-N-formylglycinamide + L-Glutamine + H2O <=> ADP + Orthophosphate + 2-(Formamido)-N1-(5'-phosphoribosyl)acetamidine + L-Glutamate (R04463, EC 6.3.5.3). Catalysed by phosphoribosylformylglycinamidine synthase: purL (ABEF79_04765).
2-(Formamido)-N1-(5'-phosphoribosyl)acetamidine <=> Aminoimidazole ribotide. ATP + 2-(Formamido)-N1-(5'-phosphoribosyl)acetamidine <=> ADP + Orthophosphate + Aminoimidazole ribotide (R04208, EC 6.3.3.1). Catalysed by phosphoribosylformylglycinamidine cyclo-ligase: purM (ABEF79_04660).
5-Carboxyamino-1-(5-phospho-D-ribosyl)imidazole <=> 1-(5-Phospho-D-ribosyl)-5-amino-4-imidazolecarboxylate (R07405, EC 5.4.99.18). Catalysed by 5-(carboxyamino)imidazole ribonucleotide mutase: purE (ABEF79_16060).
1-(5-Phospho-D-ribosyl)-5-amino-4-imidazolecarboxylate <=> 1-(5'-Phosphoribosyl)-5-amino-4-(N-succinocarboxamide)-imidazole. ATP + 1-(5-Phospho-D-ribosyl)-5-amino-4-imidazolecarboxylate + L-Aspartate <=> ADP + Orthophosphate + 1-(5'-Phosphoribosyl)-5-amino-4-(N-succinocarboxamide)-imidazole (R04591, EC 6.3.2.6). Catalysed by phosphoribosylaminoimidazole-succinocarboxamide synthase: purC (ABEF79_00315).
1-(5'-Phosphoribosyl)-5-amino-4-(N-succinocarboxamide)-imidazole <=> 1-(5'-Phosphoribosyl)-5-amino-4-imidazolecarboxamide. 1-(5'-Phosphoribosyl)-5-amino-4-(N-succinocarboxamide)-imidazole <=> Fumarate + 1-(5'-Phosphoribosyl)-5-amino-4-imidazolecarboxamide (R04559, EC 4.3.2.2). Catalysed by adenylosuccinate lyase: purB (ABEF79_10460).
1-(5'-Phosphoribosyl)-5-amino-4-imidazolecarboxamide <=> 1-(5'-Phosphoribosyl)-5-formamido-4-imidazolecarboxamide. 10-Formyltetrahydrofolate + 1-(5'-Phosphoribosyl)-5-amino-4-imidazolecarboxamide <=> Tetrahydrofolate + 1-(5'-Phosphoribosyl)-5-formamido-4-imidazolecarboxamide (R04560, EC 2.1.2.3). Catalysed by phosphoribosylaminoimidazolecarboxamide formyltransferase / IMP cyclohydrolase: purH.
(2S,3S)-3-Hydroxy-2-methylbutanoyl-CoA <=> 2-Methylacetoacetyl-CoA. (2S,3S)-3-Hydroxy-2-methylbutanoyl-CoA + NAD+ <=> 2-Methylacetoacetyl-CoA + NADH + H+ (R04203, EC 1.1.1.35). Catalysed by 3-hydroxyacyl-CoA dehydrogenase / enoyl-CoA hydratase / 3-hydroxybutyryl-CoA epimerase / enoyl-CoA isomerase: fadB.
(2S,3S)-3-Hydroxy-2-methylbutanoyl-CoA <=> 2-Methylbut-2-enoyl-CoA. (2S,3S)-3-Hydroxy-2-methylbutanoyl-CoA <=> 2-Methylbut-2-enoyl-CoA + H2O (R04204, EC 4.2.1.17). Catalysed by 3-hydroxyacyl-CoA dehydrogenase / enoyl-CoA hydratase / 3-hydroxybutyryl-CoA epimerase / enoyl-CoA isomerase: fadB.
2-Octaprenyl-6-methoxy-1,4-benzoquinone <=> 2-Octaprenyl-3-methyl-6-methoxy-1,4-benzoquinone. 2-Octaprenyl-6-methoxy-1,4-benzoquinone + S-Adenosyl-L-methionine <=> 2-Octaprenyl-3-methyl-6-methoxy-1,4-benzoquinone + S-Adenosyl-L-homocysteine (R04990). Catalysed by demethylmenaquinone methyltransferase / 2-methoxy-6-polyprenyl-1,4-benzoquinol methylase: ubiE.
2-Octaprenyl-3-methyl-5-hydroxy-6-methoxy-1,4-benzoquinone <=> Ubiquinone-8. 2-Octaprenyl-3-methyl-5-hydroxy-6-methoxy-1,4-benzoquinone + S-Adenosyl-L-methionine <=> Ubiquinone-8 + S-Adenosyl-L-homocysteine (R05614, EC 2.1.1.64). Catalysed by 2-polyprenyl-6-hydroxyphenyl methylase / 3-demethylubiquinone-9 3-methyltransferase: ubiG.
UDP-glucose <=> D-Glucose 1-phosphate. UTP + D-Glucose 1-phosphate <=> Diphosphate + UDP-glucose (R00289, EC 2.7.7.9). Catalysed by UTP--glucose-1-phosphate uridylyltransferase: galU (ABEF79_15715).
alpha,alpha'-Trehalose 6-phosphate <=> alpha,alpha-Trehalose. alpha,alpha'-Trehalose 6-phosphate + H2O <=> alpha,alpha-Trehalose + Orthophosphate (R02778, EC 3.1.3.12). Catalysed by trehalose 6-phosphate phosphatase: otsB (ABEF79_07390).

Modules complete in this genome:
Valine/isoleucine biosynthesis, pyruvate => valine / 2-oxobutanoate => isoleucine (M00019)
Cysteine biosynthesis, serine => cysteine (M00021)
Shikimate pathway, phosphoenolpyruvate + erythrose-4P => chorismate (M00022)
Tryptophan biosynthesis, chorismate => tryptophan (M00023)
Histidine biosynthesis, PRPP => histidine (M00026)
Glyoxylate cycle (M00012)
Heme biosynthesis, plants and bacteria, glutamate => heme (M00121)
Leucine biosynthesis, 2-oxoisovalerate => 2-oxoisocaproate (M00432)
